Path2Models BMID000000142559: Riboflavin metabolism
Organism: Clostridium acidurici (strain ATCC 7906 / DSM 604 / KCTC 5404 / 9a)
9 reactions and 5 genes.
The model assigns no subsystems; reactions are grouped by the KEGG pathway of their KEGG reaction, so a group may be only a fragment of its pathway. Arrows are two-way because the pipeline did not curate directions.

reaction | equation | compartment | EC | gene rule | PMID
ATP:FMN adenylyltransferase | H(+) + ATP + flavin mononucleotide <-> diphosphate(3-) + FAD | intracellular | 2.7.7.2 | Curi_c15520 | -
GTP 7,8-8,9-dihydrolase (diphosphate-forming) | 3 H2O + GTP <-> 2 H(+) + diphosphate(3-) + formate + 2,5-diamino-4-hydroxy-6-(5-phosphonatoribosylamino)pyrimidine(3-) | intracellular | 3.5.4.25 | Curi_c25970 | -
2,5-Diamino-6-hydroxy-4-(5-phosphoribosylamino)-pyrimidine 2-aminohydrolase | H(+) + H2O + 2,5-diamino-4-hydroxy-6-(5-phosphonatoribosylamino)pyrimidine(3-) <-> NH4(+) + 5-amino-6-(5-phospho-D-ribosylamino)uracil | intracellular | 3.5.4.26 | Curi_c25950 | -
5-amino-6-(5-phosphoribitylamino)uracil:NADP+ 1'-oxidoreductase | H(+) + 5-amino-6-(5-phospho-D-ribosylamino)uracil + NADPH <-> 5-amino-6-(5-phospho-D-ribitylamino)uracil + NADP(+) | intracellular | 1.1.1.193 | Curi_c25950 | -
D-ribulose 5-phosphate formate-lyase (L-3,4-dihydroxybutan-2-one 4-phosphate-forming) | H(+) + 1-deoxy-L-glycero-tetrulose 4-phosphate + formate <-> D-ribulose 5-phosphate(2-) | intracellular | 4.1.99.12 | Curi_c25970 | -
ATP:riboflavin 5'-phosphotransferase | H(+) + flavin mononucleotide + ADP <-> riboflavin + ATP | intracellular | 2.7.1.26 | Curi_c15520 | -
6,7-Dimethyl-8-(1-D-ribityl)lumazine:6,7-dimethyl-8-(1-D-ribityl)lumazine 2,3-butanediyltransferase | H(+) + riboflavin + 5-amino-6-(D-ribitylamino)uracil <-> H(+) + 2 6,7-dimethyl-8-(1-D-ribityl)lumazine | intracellular | 2.5.1.9 | Curi_c25960 | -
5-amino-6-(D-ribitylamino)uracil butanedionetransferase | H(+) + 6,7-dimethyl-8-(1-D-ribityl)lumazine + 2 H2O + phosphate <-> H(+) + 1-deoxy-L-glycero-tetrulose 4-phosphate + 5-amino-6-(D-ribitylamino)uracil | intracellular | 2.5.1.78, 2.5.1.9 | Curi_c25980 | -
CTP:riboflavin 5'-phosphotransferase | H(+) + CDP + flavin mononucleotide <-> riboflavin + CTP(3-) | intracellular | 2.7.1.161 | Curi_c15520 | -

Genes: Curi_c25970, Curi_c15520, Curi_c25950, Curi_c25980, Curi_c25960